Path2Models BMID000000140754: beta-Alanine metabolism
Organism: Leuconostoc citreum (strain KM20)
3 reactions and 3 genes.
The model assigns no subsystems; reactions are grouped by the KEGG pathway of their KEGG reaction, so a group may be only a fragment of its pathway. Arrows are two-way because the pipeline did not curate directions.

reaction | equation | compartment | EC | gene rule | PMID
beta-alanine:2-oxoglutarate aminotransferase | 3-oxopropanoate + L-glutamate <=> beta-alanine zwitterion + 2-oxoglutarate | intracellular | 2.6.1.19, 2.6.1.55 | LCK_00466 or MetaCyc_GHNF_488_MONOMER | -
L-Alanine:3-oxopropanoate aminotransferase | 3-oxopropanoate + L-alanine zwitterion <=> beta-alanine zwitterion + pyruvate | intracellular | 2.6.1.18 | LCK_00466 | -
(R)-Pantoate:beta-alanine ligase (AMP-forming) | H(+) + diphosphate(3-) + AMP + (R)-pantothenate <=> beta-alanine zwitterion + ATP + (R)-pantoate | intracellular | 6.3.2.1 | MetaCyc_GHNF_707_MONOMER | -

Genes: LCK_00466, MetaCyc_GHNF_488_MONOMER, MetaCyc_GHNF_707_MONOMER